A KEGG organism pathway
Organism: Limnohabitans sp. MORI2 (Prokaryotes > Bacteria > Betaproteobacteria > Limnohabitans)
Genes are placed on KEGG's reference pathway by orthology. The organism may not use every step.
Only part of this genome's gene assignments is listed here.

## Reactions
Malonyl-CoA + Acyl-carrier protein => Malonyl-[acyl-carrier protein]. Malonyl-CoA + Acyl-carrier protein <=> CoA + Malonyl-[acyl-carrier protein] (R01626, EC 2.3.1.39). Catalysed by [acyl-carrier-protein] S-malonyltransferase: fabD-1 (LMORI2_19380).
Apo-[acyl-carrier protein] => Acyl-carrier protein. CoA + Apo-[acyl-carrier protein] <=> Adenosine 3',5'-bisphosphate + Acyl-carrier protein (R01625, EC 2.7.8.7). Catalysed by holo-[acyl-carrier protein] synthase: acpS (LMORI2_19260).

The pathway described above: Mycolic acid biosynthesis - Limnohabitans sp. MORI2
KEGG pathway limm00074
Class: Metabolism > Lipid metabolism

Mycolic acids are alpha-alkyl, beta-hydroxy long-chain fatty acids, which are essential components of the cell walls of mycobacteria and related bacteria such as Nocardia and Rhodococcus. The structures of mycolic acids are composed of a meromycolic chain and an alpha-branch. Functional groups and carbon chain lengths vary depending on the genus, species and strain levels of bacteria. Corynebacteria also synthesize mycolic acids, called corynomycolic acids, which are shorter and less modified than mycobacterial mycolic acids. In mycobacteria, the biosynthetic pathway starts with de novo synthesis and elongation of fatty acids by FAS I and FAS II, respectively. FAS II products undergo further elongation, desaturation and modification to produce meromycolic acids, while carboxylation of very-long-chain acyl-CoA further elongated by FAS I yields carboxyacyl-CoA (alpha-branch). Mycolic beta-ketoester formed by condensation of the activated meromycolic chain and the carboxylated acyl chain, upon reduction, leads to the mature mycolate, TMM (trehalose monomycolate). Mycolyltransferase (Ag85) then catalyzes the transfer of a mycolate from TMM to the cell wall arabinogalactan and to other TMMs to form mAGP and TDM (trehalose dimycolate), respectively.
